Gut microbiome atlas model msp_0886: Benzoate degradation
Organism: [Firmicutes] bacterium CAG:449 (metagenomic species pangenome msp_0886)
3 reactions.
The model file names no subsystems; reactions are grouped by the subsystem or pathway that their identifiers have in BiGG, VMH, KEGG or MetaCyc, so a group may be only a fragment of its pathway.

1. 4-hydroxybenzoate,NADPH:oxygen oxidoreductase (1-hydroxylating, (rxn00963), EC 1.14.13.64
   NADPH + O2 + 2 H+ + 4-Hydroxybenzoate → H2O + NADP + CO2 + Quinol  (cytosol)

2. Glutaconyl-1-CoA carboxy-lyase (rxn02169), EC 4.1.1.70
   H+ + Glutaconyl-1-CoA → CO2 + Crotonyl-CoA  (cytosol)

3. 4-Carboxymuconolactone carboxy-lyase (rxn02483), EC 4.1.1.44
   H+ + 4-Carboxymuconolactone ⇌ CO2 + 3-oxoadipate-enol-lactone  (cytosol)